Pathway: Glutathione metabolism - Staphylococcus aureus subsp. aureus USA300_FPR3757 (CA-MRSA)
KEGG pathway saa00480
Organism: Staphylococcus aureus subsp. aureus USA300_FPR3757 (CA-MRSA) (Prokaryotes > Bacteria > Bacilli > Staphylococcus)
The steps and any description are KEGG's general ones. This genome's genes are matched to them by orthology.
Class: Metabolism > Metabolism of other amino acids

Reactions
5-Oxoproline => L-Glutamate. ATP + 5-Oxoproline + 2 H2O <=> ADP + Orthophosphate + L-Glutamate (R00251, EC 3.5.2.9). Catalysed by 5-oxoprolinase (ATP-hydrolysing) subunit A: SAUSA300_1562.
Glutathione => Glutathione disulfide. Hydrogen peroxide + 2 Glutathione <=> Glutathione disulfide + 2 H2O (R00274, EC 1.11.1.9). Catalysed by glutathione peroxidase: SAUSA300_2555, SAUSA300_1197.
Glutathione => Cys-Gly + L-Glutamate. Glutathione + H2O <=> Cys-Gly + L-Glutamate (R00494, EC 3.4.19.13). Catalysed by gamma-glutamyltranspeptidase / glutathione hydrolase: ggt (SAUSA300_0204).
Cys-Gly => Glycine + L-Cysteine. Cys-Gly + H2O <=> L-Cysteine + Glycine (R00899, EC 3.4.11.1). Catalysed by leucyl aminopeptidase: ampA (SAUSA300_0845).
Glutathione + L-Amino acid => (5-L-Glutamyl)-L-amino acid + Cys-Gly. Glutathione + L-Amino acid <=> Cys-Gly + (5-L-Glutamyl)-L-amino acid (R01262, EC 2.3.2.2). Catalysed by gamma-glutamyltranspeptidase / glutathione hydrolase: ggt.
R-S-Glutathione => R-S-Cysteinylglycine + L-Glutamate. R-S-Glutathione + H2O <=> R-S-Cysteinylglycine + L-Glutamate (R03916, EC 2.3.2.2). Catalysed by gamma-glutamyltranspeptidase / glutathione hydrolase: ggt.
R-S-Cysteinylglycine => S-Substituted L-cysteine + Glycine. R-S-Cysteinylglycine + H2O <=> S-Substituted L-cysteine + Glycine (R04951, EC 3.4.11.1). Catalysed by leucyl aminopeptidase: ampA.
NADP+ => NADPH. Isocitrate + NADP+ <=> 2-Oxoglutarate + CO2 + NADPH + H+ (R00267, EC 1.1.1.42). Catalysed by isocitrate dehydrogenase: icd (SAUSA300_1640).
NADP+ => NADPH. 6-Phospho-D-gluconate + NADP+ <=> D-Ribulose 5-phosphate + CO2 + NADPH + H+ (R01528, EC 1.1.1.44). Catalysed by 6-phosphogluconate dehydrogenase: gnd (SAUSA300_1459).
NADP+ => NADPH. beta-D-Glucose 6-phosphate + NADP+ <=> D-Glucono-1,5-lactone 6-phosphate + NADPH + H+ (R02736, EC 1.1.1.363, 1.1.1.49). Catalysed by glucose-6-phosphate 1-dehydrogenase: zwf (SAUSA300_1454).
